GCA_000828055.2 (dienerlab/2026_strain_course): 1,3-propanediol biosynthesis (engineered)
Organism: an organism or community that the file does not name
70 reactions and 20 genes.

- ATP + D-Fructose => H+ + ADP + D-fructose-6-phosphate in the cytosol. ATP:D-fructose 6-phosphotransferase (EC 2.7.1.1, 2.7.1.2), encoded by CP010523_2_1368 or CP010523_2_3861. KEGG R00760; MetaNetX MNXR106668.
- ATP + D-fructose-6-phosphate => H+ + ADP + D-fructose-1,6-bisphosphate in the cytosol. ATP:D-fructose-6-phosphate 1-phosphotransferase (EC 2.7.1.11), encoded by CP010523_2_2014 or CP010523_2_4988. KEGG R00756; MetaNetX MNXR106666.
- D-fructose-1,6-bisphosphate <=> Glycerone-phosphate + Glyceraldehyde3-phosphate in the cytosol. D-fructose-1,6-bisphosphate D-glyceraldehyde-3-phosphate-lyase (glycerone-phosphate-forming) (EC 4.1.2.13), encoded by CP010523_2_1583 or CP010523_2_4032 or CP010523_2_561 or CP010523_2_755. KEGG R01068; MetaNetX MNXR99459.
- H+ + NADH + Glycerone-phosphate => NAD + Glycerol-3-phosphate in the cytosol. sn-Glycerol-3-phosphate:NAD+ 2-oxidoreductase (EC 1.1.1.94), encoded by CP010523_2_157. KEGG R00842; MetaNetX MNXR99876.
- H2O + Glycerol-3-phosphate => Phosphate + Glycerol in the cytosol. sn-glycerol-3-phosphate phosphohydrolase (EC 3.1.3.21), no gene assigned. KEGG R00841; MetaNetX MNXR99894.
- Glycerol => H2O + 3-Hydroxypropanal in the cytosol. glycerol hydro-lyase (3-hydroxypropanal-forming) (EC 4.2.1.30), encoded by (CP010523_2_617 or CP010523_2_906) and (CP010523_2_618 or CP010523_2_905) and CP010523_2_619. KEGG R01047; MetaNetX MNXR100324.
- Glycerol => H2O + Lactaldehyde in the cytosol. Glycerol hydro-lyase (EC 4.2.1.30), encoded by (CP010523_2_617 or CP010523_2_906) and (CP010523_2_618 or CP010523_2_905) and CP010523_2_619.
- Glycerol => H2O + L-Lactaldehyde in the cytosol. Glycerol hydro-lyase (EC 4.2.1.30), encoded by (CP010523_2_617 or CP010523_2_906) and (CP010523_2_618 or CP010523_2_905) and CP010523_2_619.
- Glycerol => H2O + D-Lactaldehyde in the cytosol. Glycerol hydro-lyase (EC 4.2.1.30), encoded by (CP010523_2_617 or CP010523_2_906) and (CP010523_2_618 or CP010523_2_905) and CP010523_2_619.
- Sedoheptulose 1,7-bisphosphate <=> Glycerone-phosphate + D-Erythrose4-phosphate in the cytosol. Sedoheptulose 1,7-bisphosphate D-glyceraldehyde-3-phosphate-lyase (EC 4.1.2.13), encoded by CP010523_2_1583 or CP010523_2_4032 or CP010523_2_561 or CP010523_2_755. KEGG R01829; MetaNetX MNXR99461.
- D-fructose-1-phosphate <=> Glycerone-phosphate + D-Glyceraldehyde in the cytosol. D-Fructose 1-phosphate D-glyceraldehyde-3-phosphate-lyase (EC 4.1.2.13), encoded by CP010523_2_1583 or CP010523_2_4032 or CP010523_2_561 or CP010523_2_755. KEGG R02568; MetaNetX MNXR99460.
- 1,6-di-O-phosphonato-beta-D-fructofuranose <=> Glycerone-phosphate + Glyceraldehyde3-phosphate in the cytosol. beta-D-fructose-1,6-bisphosphate D-glyceraldehyde-3-phosphate-lyase (glycerone-phosphate-forming) (EC 4.1.2.13), encoded by CP010523_2_1583 or CP010523_2_4032 or CP010523_2_561 or CP010523_2_755.
- CTP + D-fructose-6-phosphate => H+ + CDP + D-fructose-1,6-bisphosphate in the cytosol. CTP:D-fructose-6-phosphate 1-phosphotransferase (EC 2.7.1.11), encoded by CP010523_2_2014 or CP010523_2_4988. KEGG R00767; MetaNetX MNXR106674.
- UTP + D-fructose-6-phosphate => H+ + UDP + D-fructose-1,6-bisphosphate in the cytosol. UTP:D-fructose-6-phosphate 1-phosphotransferase (EC 2.7.1.11), encoded by CP010523_2_2014 or CP010523_2_4988. KEGG R00769; MetaNetX MNXR106676.
- ITP + D-fructose-6-phosphate => H+ + IDP + D-fructose-1,6-bisphosphate in the cytosol. ITP:D-fructose-6-phosphate 1-phosphotransferase (EC 2.7.1.11), encoded by CP010523_2_2014 or CP010523_2_4988. KEGG R00770; MetaNetX MNXR106677.
- D-glucose-6-phosphate <=> D-fructose-6-phosphate in the cytosol. D-glucose-6-phosphate aldose-ketose-isomerase (EC 5.3.1.9), encoded by CP010523_2_4823. KEGG R00771; MetaNetX MNXR106678.
- beta-D-Glucose 6-phosphate <=> D-fructose-6-phosphate in the cytosol. beta-D-Glucose 6-phosphate ketol-isomerase (EC 5.3.1.9), encoded by CP010523_2_4823.
- D-Fructose + ITP => H+ + IDP + D-fructose-6-phosphate in the cytosol. ITP:D-fructose 6-phosphotransferase (EC 2.7.1.1, 2.7.1.2), encoded by CP010523_2_1368. KEGG R00876; MetaNetX MNXR106729.
- D-Fructose + dATP => H+ + D-fructose-6-phosphate + dADP in the cytosol. dATP:D-fructose 6-phosphotransferase (EC 2.7.1.1, 2.7.1.2), encoded by CP010523_2_1368. KEGG R01140; MetaNetX MNXR106836.
- ATP + D-Mannose => H+ + ADP + D-mannose-6-phosphate in the cytosol. ATP:D-mannose 6-phosphotransferase (EC 2.7.1.1, 2.7.1.2), encoded by CP010523_2_1368. KEGG R01326; MetaNetX MNXR95795.
- ITP + D-Mannose => H+ + IDP + D-mannose-6-phosphate in the cytosol. ITP:D-mannose 6-phosphotransferase (EC 2.7.1.1, 2.7.1.2), encoded by CP010523_2_1368. KEGG R01327; MetaNetX MNXR105328.
- dATP + D-Mannose => H+ + D-mannose-6-phosphate + dADP in the cytosol. dATP:D-mannose 6-phosphotransferase (EC 2.7.1.1, 2.7.1.2), encoded by CP010523_2_1368. KEGG R01330; MetaNetX MNXR105329.
- beta-D-Glucose + ATP => H+ + ADP + beta-D-Glucose 6-phosphate in the cytosol. ATP:beta-D-glucose 6-phosphotransferase (EC 2.7.1.1, 2.7.1.2), encoded by CP010523_2_1368. KEGG R01600; MetaNetX MNXR107081.
- D-glucose-6-phosphate <=> beta-D-Glucose 6-phosphate in the cytosol. alpha-D-Glucose 6-phosphate ketol-isomerase (EC 5.3.1.9), encoded by CP010523_2_4823.
- ATP + Sedoheptulose7-phosphate => H+ + ADP + Sedoheptulose 1,7-bisphosphate in the cytosol. ATP:Sedoheptulose 7-phosphate 1-phosphotransferase (EC 2.7.1.11), encoded by CP010523_2_2014 or CP010523_2_4988. KEGG R01843; MetaNetX MNXR102510.
- CTP + Sedoheptulose7-phosphate => H+ + CDP + Sedoheptulose 1,7-bisphosphate in the cytosol. CTP:Sedoheptulose 7-phosphate 1-phosphotransferase (EC 2.7.1.11), encoded by CP010523_2_2014 or CP010523_2_4988.
- UTP + Sedoheptulose7-phosphate => H+ + UDP + Sedoheptulose 1,7-bisphosphate in the cytosol. UTP:Sedoheptulose 7-phosphate 1-phosphotransferase (EC 2.7.1.11), encoded by CP010523_2_2014 or CP010523_2_4988.
- ITP + Sedoheptulose7-phosphate => H+ + IDP + Sedoheptulose 1,7-bisphosphate in the cytosol. ITP:Sedoheptulose 7-phosphate 1-phosphotransferase (EC 2.7.1.11), encoded by CP010523_2_2014 or CP010523_2_4988.
- ATP + GLUM => H+ + ADP + D-Glucosamine phosphate in the cytosol. ATP:D-glucosamine 6-phosphotransferase (EC 2.7.1.1, 2.7.1.2), encoded by CP010523_2_1368. KEGG R01961; MetaNetX MNXR100613.
- ITP + GLUM => H+ + IDP + D-Glucosamine phosphate in the cytosol. ITP:D-glucosamine 6-phosphotransferase (EC 2.7.1.1, 2.7.1.2), encoded by CP010523_2_1368. KEGG R01964; MetaNetX MNXR105330.
- dATP + GLUM => H+ + D-Glucosamine phosphate + dADP in the cytosol. dATP:D-glucosamine 6-phosphotransferase (EC 2.7.1.1, 2.7.1.2), encoded by CP010523_2_1368. KEGG R01965; MetaNetX MNXR105331.
- ATP + D-Hexose => ADP + D-Hexose 6-phosphate in the cytosol. ATP:D-hexose 6-phosphotransferase (EC 2.7.1.1, 2.7.1.2), encoded by CP010523_2_1368. KEGG R02848; MetaNetX MNXR107773.
- ITP + D-Hexose => IDP + D-Hexose 6-phosphate in the cytosol. ITP:D-hexose 6-phosphotransferase (EC 2.7.1.1, 2.7.1.2), encoded by CP010523_2_1368. KEGG R02849; MetaNetX MNXR107774.
- dATP + D-Hexose => dADP + D-Hexose 6-phosphate in the cytosol. dATP:D-hexose 6-phosphotransferase (EC 2.7.1.1, 2.7.1.2), encoded by CP010523_2_1368. KEGG R02850; MetaNetX MNXR107775.
- ATP + Sorbitol => H+ + ADP + Sorbitol 6-phosphate in the cytosol. ATP:D-hexose 6-phosphotransferase (EC 2.7.1.1, 2.7.1.2), encoded by CP010523_2_1368. KEGG R02865; MetaNetX MNXR107786.
- ITP + Sorbitol => H+ + IDP + Sorbitol 6-phosphate in the cytosol. ITP:D-hexose 6-phosphotransferase (EC 2.7.1.1, 2.7.1.2), encoded by CP010523_2_1368. KEGG R02867; MetaNetX MNXR107788.
- dATP + Sorbitol => H+ + dADP + Sorbitol 6-phosphate in the cytosol. dATP:D-hexose 6-phosphotransferase (EC 2.7.1.1, 2.7.1.2), encoded by CP010523_2_1368. KEGG R02868; MetaNetX MNXR107789.
- ATP + D-Tagatose 6-phosphate => H+ + ADP + D-Tagatose 1,6-biphosphate in the cytosol. ATP:D-tagatose-6-phosphate 1-phosphotransferase (EC 2.7.1.11), encoded by CP010523_2_2014 or CP010523_2_4988. KEGG R03236; MetaNetX MNXR102509.
- CTP + D-Tagatose 6-phosphate => H+ + CDP + D-Tagatose 1,6-biphosphate in the cytosol. CTP:D-Tagatose 6-phosphate 1-phosphotransferase (EC 2.7.1.11), encoded by CP010523_2_2014 or CP010523_2_4988. KEGG R03237; MetaNetX MNXR108039.
- UTP + D-Tagatose 6-phosphate => H+ + UDP + D-Tagatose 1,6-biphosphate in the cytosol. UTP:D-Tagatose 6-phosphate 1-phosphotransferase (EC 2.7.1.11), encoded by CP010523_2_2014 or CP010523_2_4988. KEGG R03238; MetaNetX MNXR108040.
- ITP + D-Tagatose 6-phosphate => H+ + IDP + D-Tagatose 1,6-biphosphate in the cytosol. ITP:D-Tagatose 6-phosphate 1-phosphotransferase (EC 2.7.1.11), encoded by CP010523_2_2014 or CP010523_2_4988. KEGG R03239; MetaNetX MNXR108041.
- D-Glucose [extracellular space] + H+ [extracellular space] => H+ [cytosol] + D-Glucose [cytosol]. D-glucose transport in via proton symport, encoded by CP010523_2_1527 or CP010523_2_31 or CP010523_2_4304 or CP010523_2_746 or CP010523_2_942. MetaNetX MNXR100238.
- D-Glucose + ATP => H+ + ADP + D-glucose-6-phosphate in the cytosol. ATP:D-glucose 6-phosphotransferase (EC 2.7.1.1, 2.7.1.2), encoded by CP010523_2_1368. KEGG R00299; MetaNetX MNXR100612.
- D-Glucose + ITP => H+ + D-glucose-6-phosphate + IDP in the cytosol. ITP:D-glucose 6-phosphotransferase (EC 2.7.1.1, 2.7.1.2), encoded by CP010523_2_1368. KEGG R00725; MetaNetX MNXR105324.
- D-Glucose + dATP => H+ + D-glucose-6-phosphate + dADP in the cytosol. dATP:D-glucose 6-phosphotransferase (EC 2.7.1.1, 2.7.1.2), encoded by CP010523_2_1368. KEGG R01139; MetaNetX MNXR105325.
- H2O + DL-Glyceryl 1-phosphate => Phosphate + H+ + Glycerol in the cytosol. sn-glycerol-1-phosphate phosphohydrolase (EC 3.1.3.21), no gene assigned. KEGG R08658; MetaNetX MNXR112173.
- ITP + ALPHA-D-GLUCOSE => H+ + IDP + 6-O-phosphonato-alpha-D-glucopyranose in the cytosol. ITP:D-glucose 6-phosphotransferase (EC 2.7.1.1, 2.7.1.2), encoded by CP010523_2_1368.
- 6-O-phosphonato-alpha-D-glucopyranose <=> 6-O-phosphonato-beta-D-fructofuranose in the cytosol. alpha-D-Glucose 6-phosphate ketol-isomerase (EC 5.3.1.9), encoded by CP010523_2_4823.
- CTP + 6-O-phosphonato-beta-D-fructofuranose => H+ + CDP + 1,6-di-O-phosphonato-beta-D-fructofuranose in the cytosol. CTP:D-fructose-6-phosphate 1-phosphotransferase (EC 2.7.1.11), encoded by CP010523_2_2014 or CP010523_2_4988.
- UTP + 6-O-phosphonato-beta-D-fructofuranose => H+ + UDP + 1,6-di-O-phosphonato-beta-D-fructofuranose in the cytosol. UTP:D-fructose-6-phosphate 1-phosphotransferase (EC 2.7.1.11), encoded by CP010523_2_2014 or CP010523_2_4988.
- ITP + 6-O-phosphonato-beta-D-fructofuranose => H+ + IDP + 1,6-di-O-phosphonato-beta-D-fructofuranose in the cytosol. ITP:D-fructose-6-phosphate 1-phosphotransferase (EC 2.7.1.11), encoded by CP010523_2_2014 or CP010523_2_4988.
- ATP + 6-O-phosphonato-beta-D-fructofuranose => H+ + ADP + 1,6-di-O-phosphonato-beta-D-fructofuranose in the cytosol. ATP:D-fructose-6-phosphate 1-phosphotransferase (EC 2.7.1.11), encoded by CP010523_2_2014 or CP010523_2_4988.
- beta-D-Glucose + ITP => H+ + IDP + beta-D-Glucose 6-phosphate in the cytosol. ITP:D-glucose 6-phosphotransferase (EC 2.7.1.1, 2.7.1.2), encoded by CP010523_2_1368.
- ATP + D-Fructose => H+ + ADP + 6-O-phosphonato-beta-D-fructofuranose in the cytosol. ATP:D-fructose 6-phosphotransferase (EC 2.7.1.1, 2.7.1.2), encoded by CP010523_2_1368 or CP010523_2_3861.
- D-Fructose + ITP => H+ + IDP + 6-O-phosphonato-beta-D-fructofuranose in the cytosol. ITP:D-fructose 6-phosphotransferase (EC 2.7.1.1, 2.7.1.2), encoded by CP010523_2_1368.
- dATP + ALPHA-D-GLUCOSE => H+ + dADP + 6-O-phosphonato-alpha-D-glucopyranose in the cytosol. dATP:D-glucose 6-phosphotransferase (EC 2.7.1.1, 2.7.1.2), encoded by CP010523_2_1368.
- beta-D-Glucose + dATP => H+ + dADP + beta-D-Glucose 6-phosphate in the cytosol. dATP:D-glucose 6-phosphotransferase (EC 2.7.1.1, 2.7.1.2), encoded by CP010523_2_1368.
- D-Fructose + dATP => H+ + dADP + 6-O-phosphonato-beta-D-fructofuranose in the cytosol. dATP:D-fructose 6-phosphotransferase (EC 2.7.1.1, 2.7.1.2), encoded by CP010523_2_1368.
- ATP + ALPHA-D-MANNOSE => H+ + ADP + D-mannose-6-phosphate in the cytosol. ATP:D-mannose 6-phosphotransferase (EC 2.7.1.1, 2.7.1.2), encoded by CP010523_2_1368.
- ATP + beta-D-Mannose => H+ + ADP + D-mannose-6-phosphate in the cytosol. ATP:D-mannose 6-phosphotransferase (EC 2.7.1.1, 2.7.1.2), encoded by CP010523_2_1368.
- ITP + ALPHA-D-MANNOSE => H+ + IDP + D-mannose-6-phosphate in the cytosol. ITP:D-mannose 6-phosphotransferase (EC 2.7.1.1, 2.7.1.2), encoded by CP010523_2_1368.
- ITP + beta-D-Mannose => H+ + IDP + D-mannose-6-phosphate in the cytosol. ITP:D-mannose 6-phosphotransferase (EC 2.7.1.1, 2.7.1.2), encoded by CP010523_2_1368.
- dATP + ALPHA-D-MANNOSE => H+ + D-mannose-6-phosphate + dADP in the cytosol. dATP:D-mannose 6-phosphotransferase (EC 2.7.1.1, 2.7.1.2), encoded by CP010523_2_1368.
- dATP + beta-D-Mannose => H+ + D-mannose-6-phosphate + dADP in the cytosol. dATP:D-mannose 6-phosphotransferase (EC 2.7.1.1, 2.7.1.2), encoded by CP010523_2_1368.
- ATP + ALPHA-D-GLUCOSE => H+ + ADP + 6-O-phosphonato-alpha-D-glucopyranose in the cytosol. ATP:alpha-D-glucose 6-phosphotransferase (EC 2.7.1.1, 2.7.1.2), encoded by CP010523_2_1368.
- ATP + beta-D-Glucosamine => H+ + ADP + D-Glucosamine phosphate in the cytosol. ATP:D-glucosamine 6-phosphotransferase (EC 2.7.1.1, 2.7.1.2), encoded by CP010523_2_1368.
- ITP + beta-D-Glucosamine => H+ + IDP + D-Glucosamine phosphate in the cytosol. ITP:D-glucosamine 6-phosphotransferase (EC 2.7.1.1, 2.7.1.2), encoded by CP010523_2_1368.
- dATP + beta-D-Glucosamine => H+ + D-Glucosamine phosphate + dADP in the cytosol. dATP:D-glucosamine 6-phosphotransferase (EC 2.7.1.1, 2.7.1.2), encoded by CP010523_2_1368.
- ATP + FRUCTOSE => H+ + ADP + 6-O-phosphonato-beta-D-fructofuranose in the cytosol. ATP:D-fructose 6-phosphotransferase (EC 2.7.1.1, 2.7.1.2), encoded by CP010523_2_1368 or CP010523_2_3861.
- H2O + 2,3-dihydroxypropyl phosphate => Phosphate + Glycerol in the cytosol. alpha-glycerophosphatase (EC 3.1.3.21), no gene assigned.

Genes: CP010523_2_1368, CP010523_2_2014, CP010523_2_4988, CP010523_2_3861, CP010523_2_4823, CP010523_2_157, CP010523_2_617, CP010523_2_906, CP010523_2_618, CP010523_2_905, CP010523_2_619, CP010523_2_1583, CP010523_2_4032, CP010523_2_561, CP010523_2_755, CP010523_2_1527, CP010523_2_31, CP010523_2_4304, CP010523_2_746, CP010523_2_942